alpha-Linolenic acid metabolism in Roseomonas mucosa
Subsystem of 207340.11 (emmamglass/ProbioticsAndWomensHealth), a genome-scale metabolic model of Roseomonas mucosa. It holds 3 reactions and 2 genes.
The model file names no subsystems; reactions are grouped by the subsystem or pathway that their identifiers have in BiGG, VMH, KEGG or MetaCyc, so a group may be only a fragment of its pathway.
Gene identifiers with a prefix, such as rmuc:FOB66_20295, appear to be sequence matches in KEGG and can belong to other species.

- (+)-7-Isojasmonic acid CoA + Acetyl-CoA <=> 3-Oxo-OPC4-CoA + CoA in the cytosol. rxn07689 (EC 2.3.1.16), encoded by rmuc:FOB66_20295 or ros:CTJ15_17205.
- OPC6-CoA + Acetyl-CoA <=> 3-Oxo-OPC8-CoA + CoA in the cytosol. rxn07681 (EC 2.3.1.16), encoded by rmuc:FOB66_20295 or ros:CTJ15_17205.
- OPC4-CoA + Acetyl-CoA <=> 3-Oxo-OPC6-CoA + CoA in the cytosol. rxn07685 (EC 2.3.1.16), encoded by rmuc:FOB66_20295 or ros:CTJ15_17205.

Genes: rmuc:FOB66_20295, ros:CTJ15_17205